# Pyruvate metabolism - Candidatus Nitrosopumilus sp. SW
KEGG pathway niw00620
Organism: Candidatus Nitrosopumilus sp. SW (Prokaryotes > Archaea > Nitrososphaerota > Nitrosopumilus)
Projected from a reference pathway through KEGG orthologs, so not all of it need apply to this organism.
Class: Metabolism > Carbohydrate metabolism

[Reactions]
Pyruvate <=> Acetyl-CoA. 2 Reduced ferredoxin + Acetyl-CoA + CO2 + 2 H+ <=> 2 Oxidized ferredoxin + Pyruvate + CoA (R01196, EC 1.2.7.11). Catalysed by 2-oxoglutarate/2-oxoacid ferredoxin oxidoreductase subunit alpha: Nisw_02750; 2-oxoglutarate/2-oxoacid ferredoxin oxidoreductase subunit beta: Nisw_02745.
Pyruvate <=> Phosphoenolpyruvate. ATP + Pyruvate + Orthophosphate <=> AMP + Phosphoenolpyruvate + Diphosphate (R00206, EC 2.7.9.1). Catalysed by pyruvate, orthophosphate dikinase: Nisw_08800.
Oxaloacetate <=> (S)-Malate. (S)-Malate + NAD+ <=> Oxaloacetate + NADH + H+ (R00342, EC 1.1.1.37). Catalysed by malate dehydrogenase: Nisw_01520, Nisw_03215.
Acetyl phosphate => Acetate. Acetyl phosphate + H2O <=> Acetate + Orthophosphate (R00317, EC 3.6.1.7). Catalysed by acylphosphatase: Nisw_04415.
Acetate <=> Acetyl adenylate. ATP + Acetate <=> Diphosphate + Acetyl adenylate (R00316, EC 6.2.1.1). Catalysed by acetyl-CoA synthetase: Nisw_00410, acs (Nisw_01305).
Acetyl adenylate <=> Acetyl-CoA. Acetyl adenylate + CoA <=> AMP + Acetyl-CoA (R00236, EC 6.2.1.1). Catalysed by acetyl-CoA synthetase: Nisw_00410, acs.
Acetyl-CoA => Acetoacetyl-CoA. 2 Acetyl-CoA <=> CoA + Acetoacetyl-CoA (R00238, EC 2.3.1.9). Catalysed by acetyl-CoA C-acetyltransferase: Nisw_00545, Nisw_05730.
Acetyl-CoA => alpha-Isopropylmalate. alpha-Isopropylmalate + CoA <=> Acetyl-CoA + 3-Methyl-2-oxobutanoic acid + H2O (R01213, EC 2.3.3.13). Catalysed by 2-isopropylmalate synthase: Nisw_08090.
Oxaloacetate <=> Phosphoenolpyruvate. ATP + Oxaloacetate <=> ADP + Phosphoenolpyruvate + CO2 (R00341, EC 4.1.1.49). Catalysed by phosphoenolpyruvate carboxykinase (ATP): pckA (Nisw_02860).
Ethanol <=> Acetaldehyde. Ethanol + NAD+ <=> Acetaldehyde + NADH + H+ (R00754, EC 1.1.1.1). Catalysed by alcohol dehydrogenase, propanol-preferring: Nisw_02270, Nisw_07690.
(R)-S-Lactoylglutathione => (R)-Lactate. (R)-S-Lactoylglutathione + H2O <=> Glutathione + (R)-Lactate (R01736, EC 3.1.2.6). Catalysed by hydroxyacylglutathione hydrolase: Nisw_03290.
(R)-S-Lactoylglutathione <=> Methylglyoxal. (R)-S-Lactoylglutathione <=> Glutathione + Methylglyoxal (R02530, EC 4.4.1.5). Catalysed by lactoylglutathione lyase: Nisw_00485.
